A KEGG organism pathway
Organism: Streptomyces sp. 4F (Prokaryotes > Bacteria > Actinomycetota > Streptomyces)
Genes are placed on KEGG's reference pathway by orthology. The organism may not use every step.

Reactions
  Adipate semialdehyde => Adipate. Adipate semialdehyde + NADP+ + H2O <=> Adipate + NADPH + H+ (R05099, EC 1.2.1.4). Catalysed by NADP-dependent aldehyde dehydrogenase: ASR50_09120.
  5-Carboxy-2-pentenoyl-CoA => (3S)-3-Hydroxyadipyl-CoA. 5-Carboxy-2-pentenoyl-CoA + H2O <=> (3S)-3-Hydroxyadipyl-CoA (R06942, EC 4.2.1.17). Catalysed by enoyl-CoA hydratase: ASR50_24725; 3-hydroxyacyl-CoA dehydrogenase / enoyl-CoA hydratase / 3-hydroxybutyryl-CoA epimerase: ASR50_30330, ASR50_31105.
  (3S)-3-Hydroxyadipyl-CoA => 3-Oxoadipyl-CoA. (3S)-3-Hydroxyadipyl-CoA + NAD+ <=> 3-Oxoadipyl-CoA + NADH + H+ (R06941, EC 1.1.1.35). Catalysed by 3-hydroxyacyl-CoA dehydrogenase / enoyl-CoA hydratase / 3-hydroxybutyryl-CoA epimerase: ASR50_30330, ASR50_31105.

The pathway described above: Caprolactam degradation - Streptomyces sp. 4F
KEGG pathway strf00930
Class: Metabolism > Xenobiotics biodegradation and metabolism
